Tryptophan metabolism in Streptococcus pneumoniae GA47461
Subsystem of AGORA2 Streptococcus pneumoniae GA47461, a genome-scale metabolic model of Streptococcus pneumoniae GA47461, version 2.01. It holds 8 reactions and 11 genes.

- chorismate + L-glutamine -> anthranilate + L-glutamate + H+ + Pyruvate in the cytosol. anthranilate synthase (EC 4.1.3.27), encoded by 760838.3.1624_2.peg or 760838.3.1625_1.peg. MetaNetX MNXR32743.
- anthranilate + 5-Phospho-alpha-D-ribose 1-diphosphate -> Diphosphate + N-(5-Phospho-D-ribosyl)anthranilate in the cytosol. anthranilate phosphoribosyltransferase (EC 2.4.2.18), encoded by 760838.3.1623_5.peg. MetaNetX MNXR68365.
- N-(5-Phospho-D-ribosyl)anthranilate <-> 1-(2-Carboxyphenylamino)-1-deoxy-D-ribulose 5-phosphate in the cytosol. phosphoribosylanthranilate isomerase (EC 5.3.1.24), encoded by 760838.3.1621_6.peg. MetaNetX MNXR4422.
- 1-(2-Carboxyphenylamino)-1-deoxy-D-ribulose 5-phosphate + H+ -> C-(3-Indolyl)-glycerol 3-phosphate + CO2 + H2O in the cytosol. indole-3-glycerol-phosphate synthase (EC 4.1.1.48), encoded by 760838.3.1622_9.peg. MetaNetX MNXR3091.
- C-(3-Indolyl)-glycerol 3-phosphate + L-serine -> Glyceraldehyde 3-phosphate + H2O + L-tryptophan in the cytosol. tryptophan synthase (indoleglycerol phosphate) (EC 4.2.1.20), encoded by 760838.3.1619_10.peg or 760838.3.1620_11.peg. MetaNetX MNXR7565.
- C-(3-Indolyl)-glycerol 3-phosphate <-> Glyceraldehyde 3-phosphate + Indole in the cytosol. (1S,2R)-1-C-(indol-3-yl)glycerol 3-phosphate (EC 4.2.1.20), encoded by CN57_RS10915 and CN57_RS10920. MetaNetX MNXR9546.
- Indole + L-serine -> H2O + L-tryptophan in the cytosol. tryptophan synthase (indole) (EC 4.2.1.122, 4.2.1.20), encoded by CN57_RS10920 and CN57_RS10915.
- chorismate + Ammonium -> anthranilate + H2O + H+ + Pyruvate in the cytosol. anthranilate synthase 2 (EC 4.1.3.27), encoded by CN57_RS10940 and CN57_RS10945. MetaNetX MNXR81688.